Pathway: Biosynthesis of secondary metabolites - Brevundimonas bullata (part 2 of 2)
KEGG pathway bbul01110
Organism: Brevundimonas bullata (Prokaryotes > Bacteria > Alphaproteobacteria > Brevundimonas)
Derived from the reference map by orthology, which does not show that the pathway is active here.

Further reactions
  Malonyl-CoA <=> Dodecanoyl-[acyl-carrier protein]. Malonyl-CoA + Acetyl-CoA <=> Dodecanoyl-[acyl-carrier protein] (R11671). Catalysed by 3-oxoacyl-[acyl-carrier protein] reductase: U0030_00200, U0030_02430, fabG (U0030_08725), U0030_14200, U0030_14565; enoyl-[acyl-carrier protein] reductase I: U0030_15155; [acyl-carrier-protein] S-malonyltransferase: fabD.
  L-Aspartate <=> Oxaloacetate. L-Aspartate + 2-Oxoglutarate <=> Oxaloacetate + L-Glutamate (R00355, EC 2.6.1.1). Catalysed by aspartate aminotransferase: U0030_09810.
  Pyruvate <=> Phosphoenolpyruvate. ATP + Pyruvate <=> ADP + Phosphoenolpyruvate (R00200, EC 2.7.1.40). Catalysed by pyruvate kinase: pyk (U0030_02365).
  Pyruvate <=> Acetyl-CoA. Pyruvate + CoA + NAD+ <=> Acetyl-CoA + CO2 + NADH + H+ (R00209, EC 1.2.1.104). Catalysed by pyruvate dehydrogenase E1 component subunit alpha: pdhA (U0030_08410); pyruvate dehydrogenase E1 component subunit beta: U0030_08405; dihydrolipoyl dehydrogenase: lpdA; pyruvate dehydrogenase E2 component (dihydrolipoyllysine-residue acetyltransferase): U0030_08400.
  Oxaloacetate <=> Phosphoenolpyruvate. GTP + Oxaloacetate <=> GDP + Phosphoenolpyruvate + CO2 (R00431, EC 4.1.1.32). Catalysed by phosphoenolpyruvate carboxykinase (GTP): U0030_04950.
  Oxaloacetate <=> Phosphoenolpyruvate. ITP + Oxaloacetate <=> IDP + Phosphoenolpyruvate + CO2 (R00726, EC 4.1.1.32). Catalysed by phosphoenolpyruvate carboxykinase (GTP): U0030_04950.
  4-Coumarate <=> 4-Hydroxystyrene. 4-Coumarate <=> 4-Hydroxystyrene + CO2 (R02952, EC 4.1.1.102). Catalysed by flavin prenyltransferase: U0030_10705.
  Sinapyl alcohol <=> Syringyl lignin (R03919, EC 1.11.1.21). Catalysed by catalase-peroxidase: katG (U0030_15525).
  L-Tyrosine <=> 3-(4-Hydroxyphenyl)pyruvate. L-Tyrosine + 2-Oxoglutarate <=> 3-(4-Hydroxyphenyl)pyruvate + L-Glutamate (R00734, EC 2.6.1.1, 2.6.1.57, 2.6.1.9). Catalysed by aspartate aminotransferase: U0030_09810; histidinol-phosphate aminotransferase: hisC; aromatic-amino-acid transaminase: U0030_10860.
  Coniferyl alcohol <=> Guaiacyl lignin (R02596, EC 1.11.1.21). Catalysed by catalase-peroxidase: katG.
  4-Coumaryl alcohol <=> p-Hydroxyphenyl lignin (R04007, EC 1.11.1.21). Catalysed by catalase-peroxidase: katG.
  Dimethylallyl diphosphate <=> tRNA containing 6-isopentenyladenosine. Dimethylallyl diphosphate + tRNA adenine <=> Diphosphate + tRNA containing 6-isopentenyladenosine (R01122, EC 2.5.1.75). Catalysed by tRNA dimethylallyltransferase: miaA (U0030_06585).
  Dimethylallyl diphosphate <=> 1-Hydroxy-2-methyl-2-butenyl 4-diphosphate. Dimethylallyl diphosphate + 2 Oxidized ferredoxin + H2O <=> 1-Hydroxy-2-methyl-2-butenyl 4-diphosphate + 2 Reduced ferredoxin + 2 H+ (R08210, EC 1.17.7.4). Catalysed by 4-hydroxy-3-methylbut-2-en-1-yl diphosphate reductase: ispH.
  Menaquinone <=> Menaquinol. Menaquinone + H+ + NADH <=> Menaquinol + NAD+ (R02964, EC 1.6.5.2). Catalysed by NAD(P)H dehydrogenase (quinone): U0030_02660; NAD(P)H dehydrogenase (quinone): wrbA (U0030_08465).
  Isochorismate <=> (2S,3S)-2,3-Dihydro-2,3-dihydroxybenzoate. Isochorismate + H2O <=> (2S,3S)-2,3-Dihydro-2,3-dihydroxybenzoate + Pyruvate (R03037, EC 3.3.2.1). Catalysed by bifunctional isochorismate lyase / aryl carrier protein: U0030_02925.
  (2S,3S)-2,3-Dihydro-2,3-dihydroxybenzoate <=> 2,3-Dihydroxybenzoate. (2S,3S)-2,3-Dihydro-2,3-dihydroxybenzoate + NAD+ <=> 2,3-Dihydroxybenzoate + NADH + H+ (R01505, EC 1.3.1.28). Catalysed by 2,3-dihydro-2,3-dihydroxybenzoate dehydrogenase: U0030_02940.
  2,3-Dihydroxybenzoate <=> Enterochelin. 6 ATP + 3 2,3-Dihydroxybenzoate + 3 L-Serine <=> Enterochelin + 6 AMP + 6 Diphosphate (R07644, EC 6.3.2.14). Catalysed by bifunctional isochorismate lyase / aryl carrier protein: U0030_02925; 2,3-dihydroxybenzoate---[aryl-carrier protein] ligase: U0030_02920; L-serine---[L-seryl-carrier protein] ligase: U0030_02935.
  Isochorismate <=> Salicylate. Isochorismate <=> Salicylate + Pyruvate (R06602, EC 4.2.99.21). Catalysed by isochorismate pyruvate lyase: U0030_03865.
  Phylloquinol <=> Phylloquinone. Phylloquinone + NADH + H+ <=> Phylloquinol + NAD+ (R03816, EC 1.6.5.2). Catalysed by NAD(P)H dehydrogenase (quinone): U0030_02660; NAD(P)H dehydrogenase (quinone): wrbA.
  L-Valine <=> 3-Methyl-2-oxobutanoic acid. L-Valine + H2O + NAD+ <=> 3-Methyl-2-oxobutanoic acid + Ammonia + NADH + H+ (R01434, EC 1.4.1.9). Catalysed by leucine dehydrogenase: U0030_11210.
  L-Isoleucine <=> (S)-3-Methyl-2-oxopentanoic acid. L-Isoleucine + NAD+ + H2O <=> (S)-3-Methyl-2-oxopentanoic acid + Ammonia + NADH + H+ (R02196, EC 1.4.1.9). Catalysed by leucine dehydrogenase: U0030_11210.
  2-Oxoglutarate <=> Succinyl-CoA. 2-Oxoglutarate + CoA + NAD+ <=> Succinyl-CoA + CO2 + NADH + H+ (R08549, EC 1.2.1.105). Catalysed by 2-oxoglutarate dehydrogenase E1 component: U0030_16530; dihydrolipoyl dehydrogenase: lpdA; 2-oxoglutarate dehydrogenase E2 component (dihydrolipoamide succinyltransferase): odhB (U0030_16535).
  L-Glutamate <=> 2-Oxoglutarate. 2 L-Glutamate + NADP+ <=> L-Glutamine + 2-Oxoglutarate + NADPH + H+ (R00114, EC 1.4.1.13). Catalysed by glutamate synthase (NADPH) large chain: gltB (U0030_16690); glutamate synthase (NADPH) small chain: U0030_16695.
  L-Glutamate <=> L-Glutamyl 5-phosphate. ATP + L-Glutamate <=> ADP + L-Glutamyl 5-phosphate (R00239, EC 2.7.2.11). Catalysed by glutamate 5-kinase: proB (U0030_16705).
  L-Glutamate <=> N-Acetyl-L-glutamate. Acetyl-CoA + L-Glutamate <=> CoA + N-Acetyl-L-glutamate (R00259, EC 2.3.1.1). Catalysed by glutamate N-acetyltransferase / amino-acid N-acetyltransferase: argJ (U0030_13695).
  N-Acetyl-L-glutamate <=> N-Acetyl-L-glutamate 5-phosphate. ATP + N-Acetyl-L-glutamate <=> ADP + N-Acetyl-L-glutamate 5-phosphate (R02649, EC 2.7.2.8). Catalysed by acetylglutamate kinase: argB (U0030_00585).
  Uroporphyrinogen I <=> Coproporphyrinogen I. Uroporphyrinogen I <=> Coproporphyrinogen I + 4 CO2 (R04972, EC 4.1.1.37). Catalysed by uroporphyrinogen decarboxylase: hemE.
  Heme <=> Heme O. Heme + H2O + trans,trans-Farnesyl diphosphate <=> Heme O + Diphosphate (R07411, EC 2.5.1.141). Catalysed by heme o synthase: U0030_00840.
  Heme O <=> Heme A. Heme O + H2O + 2 Acceptor <=> Heme A + 2 Reduced acceptor (R07412, EC 1.17.99.9). Catalysed by heme a synthase: U0030_06265.
  3-Phospho-D-glycerate <=> 3-Phospho-D-glyceroyl phosphate. ATP + 3-Phospho-D-glycerate <=> ADP + 3-Phospho-D-glyceroyl phosphate (R01512, EC 2.7.2.3). Catalysed by phosphoglycerate kinase: U0030_11725.
  3-Phospho-D-glycerate <=> 3-Phosphonooxypyruvate. 3-Phospho-D-glycerate + NAD+ <=> 3-Phosphonooxypyruvate + NADH + H+ (R01513, EC 1.1.1.95). Catalysed by D-3-phosphoglycerate dehydrogenase / 2-oxoglutarate reductase: serA (U0030_10765).
  L-Serine <=> Pyruvate. L-Serine <=> Pyruvate + Ammonia (R00220, EC 4.3.1.19). Catalysed by threonine dehydratase: ilvA (U0030_01240), U0030_13135, U0030_16215.
  O-Phospho-L-serine <=> 3-Phosphonooxypyruvate. O-Phospho-L-serine + 2-Oxoglutarate <=> 3-Phosphonooxypyruvate + L-Glutamate (R04173, EC 2.6.1.52). Catalysed by phosphoserine aminotransferase: U0030_02110.
  L-Serine <=> L-Cysteine. L-Serine + Hydrogen sulfide <=> L-Cysteine + H2O (R00891, EC 4.2.1.22). Catalysed by cystathionine beta-synthase: U0030_05130.
  L-Serine <=> L-Cystathionine. L-Serine + L-Homocysteine <=> L-Cystathionine + H2O (R01290, EC 4.2.1.22). Catalysed by cystathionine beta-synthase: U0030_05130.
  L-Cystathionine <=> L-Cysteine. L-Cystathionine + H2O <=> L-Cysteine + Ammonia + 2-Oxobutanoate (R01001, EC 4.4.1.1). Catalysed by cystathionine gamma-lyase: U0030_05135.
  L-Cystathionine <=> L-Homocysteine. L-Cystathionine + H2O <=> L-Homocysteine + Ammonia + Pyruvate (R01286, EC 4.4.1.13). Catalysed by cysteine-S-conjugate beta-lyase: metC (U0030_08250).
  L-Homocysteine <=> L-Methionine. 5-Methyltetrahydrofolate + L-Homocysteine <=> Tetrahydrofolate + L-Methionine (R00946, EC 2.1.1.13). Catalysed by 5-methyltetrahydrofolate--homocysteine methyltransferase: U0030_09880, metH (U0030_09890).
  2-(2'-Methylthio)ethylmalic acid <=> 3-(2'-Methylthio)ethylmalic acid (R08620, EC 4.2.1.170). Catalysed by 3-isopropylmalate/(R)-2-methylmalate dehydratase large subunit: leuC.
  2-Oxo-5-methylthiopentanoic acid <=> Homomethionine. 2-Oxo-5-methylthiopentanoic acid + L-Amino acid <=> Homomethionine + 2-Oxo acid (R08622, EC 2.6.1.-). Catalysed by branched-chain amino acid aminotransferase: U0030_11255, U0030_16745.
  2-Phospho-D-glycerate <=> Phosphoenolpyruvate. 2-Phospho-D-glycerate <=> Phosphoenolpyruvate + H2O (R00658, EC 4.2.1.11). Catalysed by enolase 1/2/3: eno (U0030_08420).
  2-Phospho-D-glycerate <=> 3-Phospho-D-glycerate (R01518, EC 5.4.2.11). Catalysed by 2,3-bisphosphoglycerate-dependent phosphoglycerate mutase: gpmA (U0030_14785).
  Ammonia <=> L-Glutamine. L-Glutamine + H2O <=> L-Glutamate + Ammonia (R00256, EC 3.5.1.2, 6.3.5.5). Catalysed by carbamoyl-phosphate synthase large subunit: carB; carbamoyl-phosphate synthase small subunit: carA; phosphoribosylformylglycinamidine synthase subunit PurQ / glutaminase: purQ (U0030_11630).
  L-Proline <=> (S)-1-Pyrroline-5-carboxylate. L-Proline + NAD+ <=> (S)-1-Pyrroline-5-carboxylate + NADH + H+ (R01248, EC 1.5.1.2). Catalysed by pyrroline-5-carboxylate reductase: U0030_11275.
  L-Proline <=> (S)-1-Pyrroline-5-carboxylate. L-Proline + NADP+ <=> (S)-1-Pyrroline-5-carboxylate + NADPH + H+ (R01251, EC 1.5.1.2). Catalysed by pyrroline-5-carboxylate reductase: U0030_11275.
  L-Proline <=> (S)-1-Pyrroline-5-carboxylate. L-Proline + Quinone <=> (S)-1-Pyrroline-5-carboxylate + Hydroquinone (R01253, EC 1.5.5.2). Catalysed by RHH-type transcriptional regulator, proline utilization regulon repressor / proline dehydrogenase / delta 1-pyrroline-5-carboxylate dehydrogenase: putA (U0030_00460).
  ATP + Glycerol <=> ADP + sn-Glycerol 3-phosphate (R00847, EC 2.7.1.30). Catalysed by glycerol kinase: glpK (U0030_16225).
  Links D-Glyceraldehyde and D-Glycerate. D-Glyceraldehyde + NAD+ + H2O <=> D-Glycerate + NADH + H+ (R01752, EC 1.2.1.3). Catalysed by aldehyde dehydrogenase (NAD+): U0030_05985.
  Phosphatidate <=> CDP-diacylglycerol. CTP + Phosphatidate <=> Diphosphate + CDP-diacylglycerol (R01799, EC 2.7.7.41). Catalysed by phosphatidate cytidylyltransferase: U0030_09440.
  Phosphatidate <=> 1-Acyl-sn-glycerol 3-phosphate. Phosphatidate + CoA <=> 1-Acyl-sn-glycerol 3-phosphate + Acyl-CoA (R02241, EC 2.3.1.51). Catalysed by 1-acyl-sn-glycerol-3-phosphate acyltransferase: U0030_06470, U0030_13400.
  ADP <=> ATP. ATP + NDP <=> ADP + Nucleoside triphosphate (R00331, EC 2.7.4.6). Catalysed by nucleoside-diphosphate kinase: ndk (U0030_08620).
  L-Glutamate 5-semialdehyde <=> L-Glutamyl 5-phosphate. L-Glutamate 5-semialdehyde + Orthophosphate + NADP+ <=> L-Glutamyl 5-phosphate + NADPH + H+ (R03313, EC 1.2.1.41). Catalysed by glutamate-5-semialdehyde dehydrogenase: U0030_16700.
  N-Acetyl-L-glutamate 5-semialdehyde <=> N-Acetyl-L-glutamate 5-phosphate. N-Acetyl-L-glutamate 5-semialdehyde + Orthophosphate + NADP+ <=> N-Acetyl-L-glutamate 5-phosphate + NADPH + H+ (R03443, EC 1.2.1.38). Catalysed by N-acetyl-gamma-glutamyl-phosphate reductase: argC (U0030_09270).
  L-Ornithine <=> Putrescine. L-Ornithine <=> Putrescine + CO2 (R00670, EC 4.1.1.17). Catalysed by ornithine decarboxylase: U0030_00425.
  sn-Glycerol 3-phosphate <=> Glycerone phosphate. sn-Glycerol 3-phosphate + NAD+ <=> Glycerone phosphate + NADH + H+ (R00842, EC 1.1.1.94). Catalysed by glycerol-3-phosphate dehydrogenase (NAD(P)+): U0030_16075.
  sn-Glycerol 3-phosphate <=> Glycerone phosphate. sn-Glycerol 3-phosphate + NADP+ <=> Glycerone phosphate + NADPH + H+ (R00844, EC 1.1.1.94). Catalysed by glycerol-3-phosphate dehydrogenase (NAD(P)+): U0030_16075.
  sn-Glycerol 3-phosphate <=> 1-Acyl-sn-glycerol 3-phosphate. Acyl phosphate + sn-Glycerol 3-phosphate <=> 1-Acyl-sn-glycerol 3-phosphate + Orthophosphate (R12241, EC 2.3.1.275). Catalysed by acyl phosphate:glycerol-3-phosphate acyltransferase: plsY (U0030_06500).
  D-Ribulose 5-phosphate <=> D-Xylulose 5-phosphate (R01529, EC 5.1.3.1). Catalysed by ribulose-phosphate 3-epimerase: rpe (U0030_16475).
  2-Polyprenyl-6-methoxyphenol <=> 2-Polyprenyl-6-methoxy-1,4-benzoquinone. 2-Polyprenyl-6-methoxyphenol + Oxygen <=> 2-Polyprenyl-6-methoxy-1,4-benzoquinone + H2O (R08773, EC 1.14.13.-). Catalysed by 2-octaprenyl-6-methoxyphenol hydroxylase: U0030_15790.
  2-Polyprenyl-6-methoxy-1,4-benzoquinone <=> 2-Polyprenyl-3-methyl-6-methoxy-1,4-benzoquinone. 2-Polyprenyl-6-methoxy-1,4-benzoquinone + S-Adenosyl-L-methionine <=> 2-Polyprenyl-3-methyl-6-methoxy-1,4-benzoquinone + S-Adenosyl-L-homocysteine (R08774). Catalysed by demethylmenaquinone methyltransferase / 2-methoxy-6-polyprenyl-1,4-benzoquinol methylase: U0030_13965.
  2-Polyprenyl-3-methyl-6-methoxy-1,4-benzoquinone <=> 2-Polyprenyl-3-methyl-5-hydroxy-6-methoxy-1,4-benzoquinone. 2-Polyprenyl-3-methyl-6-methoxy-1,4-benzoquinone + Reduced acceptor + Oxygen <=> 2-Polyprenyl-3-methyl-5-hydroxy-6-methoxy-1,4-benzoquinone + Acceptor + H2O (R08775, EC 1.14.13.-). Catalysed by 3-demethoxyubiquinol 3-hydroxylase: U0030_11115, U0030_13010.
  D-Fructose 1,6-bisphosphate <=> Glycerone phosphate + D-Glyceraldehyde 3-phosphate (R01068, EC 4.1.2.13). Catalysed by fructose-bisphosphate aldolase, class II: fba (U0030_02140).
  D-Glyceraldehyde 3-phosphate <=> Glycerone phosphate (R01015, EC 5.3.1.1). Catalysed by triosephosphate isomerase (TIM): tpiA (U0030_06825).
  D-Glyceraldehyde 3-phosphate <=> 3-Phospho-D-glyceroyl phosphate. D-Glyceraldehyde 3-phosphate + Orthophosphate + NAD+ <=> 3-Phospho-D-glyceroyl phosphate + NADH + H+ (R01061, EC 1.2.1.12). Catalysed by glyceraldehyde 3-phosphate dehydrogenase (phosphorylating): gap (U0030_11720).
  D-Glyceraldehyde 3-phosphate + D-Fructose 6-phosphate <=> D-Erythrose 4-phosphate + D-Xylulose 5-phosphate. D-Fructose 6-phosphate + D-Glyceraldehyde 3-phosphate <=> D-Erythrose 4-phosphate + D-Xylulose 5-phosphate (R01067, EC 2.2.1.1). Catalysed by transketolase: tkt (U0030_11690).
  D-Glyceraldehyde 3-phosphate + Sedoheptulose 7-phosphate <=> D-Xylulose 5-phosphate + D-Ribose 5-phosphate. Sedoheptulose 7-phosphate + D-Glyceraldehyde 3-phosphate <=> D-Ribose 5-phosphate + D-Xylulose 5-phosphate (R01641, EC 2.2.1.1). Catalysed by transketolase: tkt.
  D-Ribose 5-phosphate <=> 5-Phospho-alpha-D-ribose 1-diphosphate. ATP + D-Ribose 5-phosphate <=> AMP + 5-Phospho-alpha-D-ribose 1-diphosphate (R01049, EC 2.7.6.1). Catalysed by ribose-phosphate pyrophosphokinase: U0030_10405.
  D-Ribose 5-phosphate <=> D-Ribulose 5-phosphate (R01056, EC 5.3.1.6). Catalysed by ribose 5-phosphate isomerase A: rpiA (U0030_06135).
  D-Glyceraldehyde 3-phosphate + Sedoheptulose 7-phosphate <=> D-Erythrose 4-phosphate + D-Fructose 6-phosphate. Sedoheptulose 7-phosphate + D-Glyceraldehyde 3-phosphate <=> D-Erythrose 4-phosphate + D-Fructose 6-phosphate (R08575, EC 2.2.1.2). Catalysed by transaldolase: fsa (U0030_14185).
  D-Fructose 6-phosphate <=> D-Fructose 1,6-bisphosphate. D-Fructose 1,6-bisphosphate + H2O <=> D-Fructose 6-phosphate + Orthophosphate (R00762, EC 3.1.3.11). Catalysed by fructose-1,6-bisphosphatase I: U0030_03120.
  2-Oxoadipate <=> Glutaryl-CoA. 2-Oxoadipate + CoA + NAD+ <=> Glutaryl-CoA + CO2 + NADH + H+ (R01933, EC 1.2.1.-). Catalysed by dihydrolipoyl dehydrogenase: lpdA; 2-oxoglutarate dehydrogenase E2 component (dihydrolipoamide succinyltransferase): odhB.
  Glutaryl-CoA <=> Crotonoyl-CoA. Glutaryl-CoA + Electron-transferring flavoprotein <=> Crotonoyl-CoA + Reduced electron-transferring flavoprotein + CO2 (R02488, EC 1.3.8.6). Catalysed by glutaryl-CoA dehydrogenase: U0030_16555.
  Indole <=> L-Tryptophan. L-Serine + Indole <=> L-Tryptophan + H2O (R00674, EC 4.2.1.20). Catalysed by tryptophan synthase alpha chain: trpA; tryptophan synthase beta chain: trpB.
  Agmatine <=> N-Carbamoylputrescine. Agmatine + H2O <=> N-Carbamoylputrescine + Ammonia (R01416, EC 3.5.3.12). Catalysed by agmatine deiminase: U0030_00385.
  Agmatine <=> N1-[(S)-3-amino-3-carboxypropyl]agmatine. N1-[(S)-3-amino-3-carboxypropyl]agmatine + NADP+ + H2O <=> Agmatine + L-Aspartate 4-semialdehyde + NADPH + H+ (R13291, EC 1.5.1.55). Catalysed by carboxyaminopropylagmatine dehydrogenase: U0030_00930.
  N1-[(S)-3-amino-3-carboxypropyl]agmatine <=> N1-(3-Aminopropyl)agmatine. N1-[(S)-3-amino-3-carboxypropyl]agmatine <=> N1-(3-Aminopropyl)agmatine + CO2 (R13284, EC 4.1.1.127). Catalysed by carboxyaminopropylagmatine decarboxylase: U0030_00935.
  Propanoyl-CoA <=> (S)-Methylmalonyl-CoA. ATP + Propanoyl-CoA + HCO3- <=> ADP + Orthophosphate + (S)-Methylmalonyl-CoA (R01859, EC 6.4.1.3). Catalysed by propionyl-CoA carboxylase alpha subunit: U0030_10580; propionyl-CoA carboxylase beta subunit: U0030_10590.
  Isocitrate <=> Oxalosuccinate. Isocitrate + NADP+ <=> Oxalosuccinate + NADPH + H+ (R01899, EC 1.1.1.42). Catalysed by isocitrate dehydrogenase: U0030_01530.
  Oxalosuccinate <=> 2-Oxoglutarate. Oxalosuccinate <=> 2-Oxoglutarate + CO2 (R00268, EC 1.1.1.42). Catalysed by isocitrate dehydrogenase: U0030_01530.
  (S)-Malate <=> Fumarate. (S)-Malate <=> Fumarate + H2O (R01082, EC 4.2.1.2). Catalysed by fumarate hydratase, class II: fumC (U0030_06755).
  D-Glucose 1-phosphate <=> alpha-D-Glucose 6-phosphate (R00959, EC 5.4.2.2). Catalysed by phosphoglucomutase: U0030_03985; phosphomannomutase / phosphoglucomutase: U0030_14790.
  alpha-D-Glucose 6-phosphate <=> beta-D-Glucose 6-phosphate (R02739, EC 5.3.1.9). Catalysed by glucose-6-phosphate isomerase: pgi (U0030_15275).
  beta-D-Glucose 6-phosphate <=> D-Glucono-1,5-lactone 6-phosphate. beta-D-Glucose 6-phosphate + NADP+ <=> D-Glucono-1,5-lactone 6-phosphate + NADPH + H+ (R02736, EC 1.1.1.363, 1.1.1.49). Catalysed by glucose-6-phosphate 1-dehydrogenase: zwf (U0030_12815).
  D-Glucono-1,5-lactone 6-phosphate <=> 6-Phospho-D-gluconate. D-Glucono-1,5-lactone 6-phosphate + H2O <=> 6-Phospho-D-gluconate (R02035, EC 3.1.1.31). Catalysed by 6-phosphogluconolactonase: pgl (U0030_12820).
  beta-D-Glucose 6-phosphate <=> D-Glucono-1,5-lactone 6-phosphate. beta-D-Glucose 6-phosphate + NAD+ <=> D-Glucono-1,5-lactone 6-phosphate + NADH + H+ (R10907, EC 1.1.1.363). Catalysed by glucose-6-phosphate 1-dehydrogenase: zwf.
  alpha-D-Glucose 6-phosphate <=> beta-D-Fructose 6-phosphate (R02740, EC 5.3.1.9). Catalysed by glucose-6-phosphate isomerase: pgi.
  alpha-D-Glucose 6-phosphate <=> D-Fructose 6-phosphate (R13199, EC 5.3.1.9). Catalysed by glucose-6-phosphate isomerase: pgi.
  D-Glucose 1-phosphate <=> D-Glucose 6-phosphate (R08639, EC 5.4.2.2). Catalysed by phosphoglucomutase: U0030_03985; phosphomannomutase / phosphoglucomutase: U0030_14790.
  D-Glucose 6-phosphate <=> D-Glucose. ATP + D-Glucose <=> ADP + D-Glucose 6-phosphate (R00299, EC 2.7.1.2). Catalysed by glucokinase: glk (U0030_12830).
  D-Glucose <=> D-Glucono-1,5-lactone. D-Glucose + Ubiquinone <=> D-Glucono-1,5-lactone + Ubiquinol (R06620, EC 1.1.5.2). Catalysed by quinoprotein glucose dehydrogenase: U0030_07630, U0030_10955.
  D-Glucose 6-phosphate <=> D-Fructose 6-phosphate (R00771, EC 5.3.1.9). Catalysed by glucose-6-phosphate isomerase: pgi.
  1D-myo-Inositol 3-phosphate <=> myo-Inositol. 1D-myo-Inositol 3-phosphate + H2O <=> myo-Inositol + Orthophosphate (R01187, EC 3.1.3.25). Catalysed by myo-inositol-1(or 4)-monophosphatase: U0030_03320, U0030_03575.
  L-Homoserine <=> O-Succinyl-L-homoserine. Succinyl-CoA + L-Homoserine <=> CoA + O-Succinyl-L-homoserine (R01777, EC 2.3.1.46). Catalysed by homoserine O-acetyltransferase/O-succinyltransferase: U0030_02990.
  O-Succinyl-L-homoserine <=> Succinate + L-Cystathionine. O-Succinyl-L-homoserine + L-Cysteine <=> L-Cystathionine + Succinate (R03260, EC 2.5.1.48). Catalysed by cystathionine gamma-synthase: metB (U0030_02985).
  Succinate <=> Succinyl-CoA. ATP + Succinate + CoA <=> ADP + Orthophosphate + Succinyl-CoA (R00405, EC 6.2.1.5). Catalysed by succinyl-CoA synthetase alpha subunit: sucD (U0030_16525); succinyl-CoA synthetase beta subunit: sucC (U0030_16515).
  Succinate <=> Fumarate. Quinone + Succinate <=> Hydroquinone + Fumarate (R02164, EC 1.3.5.1). Catalysed by succinate dehydrogenase flavoprotein subunit: sdhA (U0030_16430); succinate dehydrogenase iron-sulfur subunit: U0030_16435; succinate dehydrogenase cytochrome b subunit: sdhC (U0030_16420); succinate dehydrogenase membrane anchor subunit: U0030_16425.
  Succinate <=> Succinyl-CoA. Succinyl-CoA + Acetate <=> Acetyl-CoA + Succinate (R10343, EC 2.8.3.18). Catalysed by succinyl-CoA:acetate CoA-transferase: U0030_09285.
  L-Threonine <=> Glycine. L-Threonine <=> Glycine + Acetaldehyde (R00751, EC 4.1.2.48). Catalysed by threonine aldolase: U0030_06420.
  L-Threonine <=> 2-Oxobutanoate. L-Threonine <=> 2-Oxobutanoate + Ammonia (R00996, EC 4.3.1.19). Catalysed by threonine dehydratase: ilvA, U0030_13135, U0030_16215.
  Penicillin <=> Penicilloic acid. Penicillin + H2O <=> Penicilloic acid (R06363, EC 3.5.2.6). Catalysed by beta-lactamase class A: bla (U0030_11180).
  Fe-coproporphyrin III <=> Coproporphyrin III. Fe-coproporphyrin III + 2 H+ <=> Coproporphyrin III + Fe2+ (R11329, EC 4.99.1.9). Catalysed by protoporphyrin/coproporphyrin ferrochelatase: hemH.
  Aminofructose 6-phosphate <=> Iminoerythrose 4-phosphate. Aminofructose 6-phosphate + D-Ribose 5-phosphate <=> Iminoerythrose 4-phosphate + Sedoheptulose 7-phosphate (R06590, EC 2.2.1.1). Catalysed by transketolase: tkt.
  AMP <=> ADP. ATP + AMP <=> 2 ADP (R00127, EC 2.7.4.3). Catalysed by adenylate kinase: U0030_04825.
  IMP <=> 1-(5'-Phosphoribosyl)-5-formamido-4-imidazolecarboxamide. IMP + H2O <=> 1-(5'-Phosphoribosyl)-5-formamido-4-imidazolecarboxamide (R01127, EC 3.5.4.10). Catalysed by phosphoribosylaminoimidazolecarboxamide formyltransferase / IMP cyclohydrolase: purH (U0030_15385).
  IMP <=> Xanthosine 5'-phosphate. IMP + NAD+ + H2O <=> Xanthosine 5'-phosphate + NADH + H+ (R01130, EC 1.1.1.205). Catalysed by IMP dehydrogenase: guaB (U0030_05280).
  Xanthosine 5'-phosphate <=> Xanthine. Xanthosine 5'-phosphate + Diphosphate <=> Xanthine + 5-Phospho-alpha-D-ribose 1-diphosphate (R02142, EC 2.4.2.8). Catalysed by hypoxanthine phosphoribosyltransferase: U0030_13375.
  Xanthosine 5'-phosphate <=> Xanthosine. Xanthosine 5'-phosphate + H2O <=> Xanthosine + Orthophosphate (R02719, EC 3.1.3.5). Catalysed by 5'/3'-nucleotidase: surE (U0030_07275).
  L-Asparagine <=> L-Aspartate. L-Asparagine + H2O <=> L-Aspartate + Ammonia (R00485, EC 3.5.1.1). Catalysed by L-asparaginase / beta-aspartyl-peptidase: U0030_13035, U0030_14245.
  Sulfate <=> Adenylyl sulfate. ATP + Sulfate <=> Diphosphate + Adenylyl sulfate (R00529, EC 2.7.7.4). Catalysed by bifunctional enzyme CysN/CysC: cysC (U0030_08110); sulfate adenylyltransferase subunit 2: cysD (U0030_08115).
  Ethanol <=> Acetaldehyde. Ethanol + NADP+ <=> Acetaldehyde + NADPH + H+ (R00746, EC 1.1.1.2). Catalysed by alcohol dehydrogenase (NADP+): U0030_00955.
  Ethanol <=> Acetaldehyde. Ethanol + NAD+ <=> Acetaldehyde + NADH + H+ (R00754, EC 1.1.1.1). Catalysed by S-(hydroxymethyl)glutathione dehydrogenase / alcohol dehydrogenase: U0030_01485; alcohol dehydrogenase, propanol-preferring: adhP (U0030_05770).
  5-Phosphoribosylamine <=> 5-Phospho-alpha-D-ribose 1-diphosphate. 5-Phosphoribosylamine + Diphosphate + L-Glutamate <=> L-Glutamine + 5-Phospho-alpha-D-ribose 1-diphosphate + H2O (R01072, EC 2.4.2.14). Catalysed by amidophosphoribosyltransferase: purF (U0030_08790).
  L-Leucine <=> 4-Methyl-2-oxopentanoate. L-Leucine + H2O + NAD+ <=> 4-Methyl-2-oxopentanoate + Ammonia + NADH + H+ (R01088, EC 1.4.1.9). Catalysed by leucine dehydrogenase: U0030_11210.
  L-Leucine <=> 4-Methyl-2-oxopentanoate. L-Leucine + 2-Oxoglutarate <=> 4-Methyl-2-oxopentanoate + L-Glutamate (R01090, EC 2.6.1.42). Catalysed by branched-chain amino acid aminotransferase: U0030_11255, U0030_16745.
  Butanoyl-CoA <=> Crotonoyl-CoA. Butanoyl-CoA + FAD <=> FADH2 + Crotonoyl-CoA (R01175, EC 1.3.8.7). Catalysed by acyl-CoA dehydrogenase: U0030_02535, U0030_09140.
  beta-D-Glucose <=> beta-D-Glucose 6-phosphate. ATP + beta-D-Glucose <=> ADP + beta-D-Glucose 6-phosphate (R01600, EC 2.7.1.2). Catalysed by glucokinase: glk.
  Apo-[acyl-carrier protein] <=> Acyl-carrier protein. CoA + Apo-[acyl-carrier protein] <=> Adenosine 3',5'-bisphosphate + Acyl-carrier protein (R01625, EC 2.7.8.7). Catalysed by holo-[acyl-carrier protein] synthase: acpS (U0030_09315).
  alpha-D-Glucose <=> alpha-D-Glucose 6-phosphate. ATP + alpha-D-Glucose <=> ADP + alpha-D-Glucose 6-phosphate (R01786, EC 2.7.1.2). Catalysed by glucokinase: glk.
  (S)-3-Hydroxybutanoyl-CoA <=> Acetoacetyl-CoA. (S)-3-Hydroxybutanoyl-CoA + NAD+ <=> Acetoacetyl-CoA + NADH + H+ (R01975, EC 1.1.1.35). Catalysed by 3-hydroxyacyl-CoA dehydrogenase / enoyl-CoA hydratase / 3-hydroxybutyryl-CoA epimerase: U0030_14300.
  N-Acetylornithine <=> N-Acetyl-L-glutamate 5-semialdehyde. N-Acetylornithine + 2-Oxoglutarate <=> N-Acetyl-L-glutamate 5-semialdehyde + L-Glutamate (R02283, EC 2.6.1.11). Catalysed by acetylornithine/N-succinyldiaminopimelate aminotransferase: U0030_14335.
  (S)-3-Hydroxybutanoyl-CoA <=> Crotonoyl-CoA. (S)-3-Hydroxybutanoyl-CoA <=> Crotonoyl-CoA + H2O (R03026, EC 4.2.1.17). Catalysed by 3-hydroxyacyl-CoA dehydrogenase / enoyl-CoA hydratase / 3-hydroxybutyryl-CoA epimerase: U0030_14300.
  (S)-2-Methylbutanoyl-CoA <=> 2-Methylbut-2-enoyl-CoA. (S)-2-Methylbutanoyl-CoA + Acceptor <=> 2-Methylbut-2-enoyl-CoA + Reduced acceptor (R03172, EC 1.3.8.7). Catalysed by acyl-CoA dehydrogenase: U0030_02535, U0030_09140.
  Links (S)-2-Methylbutanoyl-CoA and CoA. (S)-2-Methylbutanoyl-CoA + Enzyme N6-(dihydrolipoyl)lysine <=> CoA + [Dihydrolipoyllysine-residue (2-methylpropanoyl)transferase] S-(2-methylbutanoyl)dihydrolipoyllysine (R03174, EC 2.3.1.168). Catalysed by 2-oxoisovalerate dehydrogenase E2 component (dihydrolipoyl transacylase): U0030_13470.
  5-Phosphoribosylamine <=> 5'-Phosphoribosylglycinamide. ATP + 5-Phosphoribosylamine + Glycine <=> ADP + Orthophosphate + 5'-Phosphoribosylglycinamide (R04144, EC 6.3.4.13). Catalysed by phosphoribosylamine---glycine ligase: purD (U0030_03245).
  5'-Phosphoribosylglycinamide <=> 5'-Phosphoribosyl-N-formylglycinamide. 10-Formyltetrahydrofolate + 5'-Phosphoribosylglycinamide <=> Tetrahydrofolate + 5'-Phosphoribosyl-N-formylglycinamide (R04325, EC 2.1.2.2). Catalysed by phosphoribosylglycinamide formyltransferase 1: purN (U0030_08605).
  5'-Phosphoribosyl-N-formylglycinamide <=> 2-(Formamido)-N1-(5'-phosphoribosyl)acetamidine. ATP + 5'-Phosphoribosyl-N-formylglycinamide + L-Glutamine + H2O <=> ADP + Orthophosphate + 2-(Formamido)-N1-(5'-phosphoribosyl)acetamidine + L-Glutamate (R04463, EC 6.3.5.3). Catalysed by phosphoribosylformylglycinamidine synthase subunit PurS: purS (U0030_11605); phosphoribosylformylglycinamidine synthase subunit PurQ / glutaminase: purQ; phosphoribosylformylglycinamidine synthase subunit PurL: purL (U0030_11645).
  2-(Formamido)-N1-(5'-phosphoribosyl)acetamidine <=> Aminoimidazole ribotide. ATP + 2-(Formamido)-N1-(5'-phosphoribosyl)acetamidine <=> ADP + Orthophosphate + Aminoimidazole ribotide (R04208, EC 6.3.3.1). Catalysed by phosphoribosylformylglycinamidine cyclo-ligase: purM (U0030_08600).
  Aminoimidazole ribotide <=> 5-Carboxyamino-1-(5-phospho-D-ribosyl)imidazole. ATP + Aminoimidazole ribotide + HCO3- <=> ADP + Orthophosphate + 5-Carboxyamino-1-(5-phospho-D-ribosyl)imidazole (R07404, EC 6.3.4.18). Catalysed by 5-(carboxyamino)imidazole ribonucleotide synthase: U0030_10730.
  5-Carboxyamino-1-(5-phospho-D-ribosyl)imidazole <=> 1-(5-Phospho-D-ribosyl)-5-amino-4-imidazolecarboxylate (R07405, EC 5.4.99.18). Catalysed by 5-(carboxyamino)imidazole ribonucleotide mutase: purE (U0030_10725).
  1-(5-Phospho-D-ribosyl)-5-amino-4-imidazolecarboxylate <=> 1-(5'-Phosphoribosyl)-5-amino-4-(N-succinocarboxamide)-imidazole. ATP + 1-(5-Phospho-D-ribosyl)-5-amino-4-imidazolecarboxylate + L-Aspartate <=> ADP + Orthophosphate + 1-(5'-Phosphoribosyl)-5-amino-4-(N-succinocarboxamide)-imidazole (R04591, EC 6.3.2.6). Catalysed by phosphoribosylaminoimidazole-succinocarboxamide synthase: purC (U0030_11600).
  1-(5'-Phosphoribosyl)-5-amino-4-(N-succinocarboxamide)-imidazole <=> 1-(5'-Phosphoribosyl)-5-amino-4-imidazolecarboxamide. 1-(5'-Phosphoribosyl)-5-amino-4-(N-succinocarboxamide)-imidazole <=> Fumarate + 1-(5'-Phosphoribosyl)-5-amino-4-imidazolecarboxamide (R04559, EC 4.3.2.2). Catalysed by adenylosuccinate lyase: purB (U0030_11575).
  1-(5'-Phosphoribosyl)-5-amino-4-imidazolecarboxamide <=> 1-(5'-Phosphoribosyl)-5-formamido-4-imidazolecarboxamide. 10-Formyltetrahydrofolate + 1-(5'-Phosphoribosyl)-5-amino-4-imidazolecarboxamide <=> Tetrahydrofolate + 1-(5'-Phosphoribosyl)-5-formamido-4-imidazolecarboxamide (R04560, EC 2.1.2.3). Catalysed by phosphoribosylaminoimidazolecarboxamide formyltransferase / IMP cyclohydrolase: purH.
  5'-Phosphoribosylglycinamide <=> 5'-Phosphoribosyl-N-formylglycinamide. Formate + ATP + 5'-Phosphoribosylglycinamide <=> ADP + Orthophosphate + 5'-Phosphoribosyl-N-formylglycinamide (R06974, EC 6.3.1.21). Catalysed by phosphoribosylglycinamide formyltransferase 2: purT (U0030_11705).
  (2S,3S)-3-Hydroxy-2-methylbutanoyl-CoA <=> 2-Methylacetoacetyl-CoA. (2S,3S)-3-Hydroxy-2-methylbutanoyl-CoA + NAD+ <=> 2-Methylacetoacetyl-CoA + NADH + H+ (R04203, EC 1.1.1.35). Catalysed by 3-hydroxyacyl-CoA dehydrogenase / enoyl-CoA hydratase / 3-hydroxybutyryl-CoA epimerase: U0030_14300.
  (2S,3S)-3-Hydroxy-2-methylbutanoyl-CoA <=> 2-Methylbut-2-enoyl-CoA. (2S,3S)-3-Hydroxy-2-methylbutanoyl-CoA <=> 2-Methylbut-2-enoyl-CoA + H2O (R04204, EC 4.2.1.17). Catalysed by 3-hydroxyacyl-CoA dehydrogenase / enoyl-CoA hydratase / 3-hydroxybutyryl-CoA epimerase: U0030_14300.
  2-Octaprenyl-6-methoxy-1,4-benzoquinone <=> 2-Octaprenyl-3-methyl-6-methoxy-1,4-benzoquinone. 2-Octaprenyl-6-methoxy-1,4-benzoquinone + S-Adenosyl-L-methionine <=> 2-Octaprenyl-3-methyl-6-methoxy-1,4-benzoquinone + S-Adenosyl-L-homocysteine (R04990). Catalysed by demethylmenaquinone methyltransferase / 2-methoxy-6-polyprenyl-1,4-benzoquinol methylase: U0030_13965.
  2-Octaprenyl-3-methyl-5-hydroxy-6-methoxy-1,4-benzoquinone <=> Ubiquinone-8. 2-Octaprenyl-3-methyl-5-hydroxy-6-methoxy-1,4-benzoquinone + S-Adenosyl-L-methionine <=> Ubiquinone-8 + S-Adenosyl-L-homocysteine (R05614, EC 2.1.1.64). Catalysed by 2-polyprenyl-6-hydroxyphenyl methylase / 3-demethylubiquinone-9 3-methyltransferase: ubiG.
  dTDP-6-deoxy-beta-L-talose <=> dTDP-L-rhamnose (R10279, EC 5.1.3.25). Catalysed by dTDP-L-rhamnose 4-epimerase: U0030_12960.
  UDP-glucose <=> D-Glucose 1-phosphate. UTP + D-Glucose 1-phosphate <=> Diphosphate + UDP-glucose (R00289, EC 2.7.7.9). Catalysed by UTP--glucose-1-phosphate uridylyltransferase: galU (U0030_14815).
  Sucrose <=> D-Fructose. Sucrose + H2O <=> D-Fructose + D-Glucose (R00801, EC 3.2.1.20). Catalysed by alpha-glucosidase: U0030_12410.
  UDP-glucose <=> alpha,alpha'-Trehalose 6-phosphate. UDP-glucose + alpha-D-Glucose 6-phosphate <=> UDP + alpha,alpha'-Trehalose 6-phosphate (R02737, EC 2.4.1.15). Catalysed by trehalose 6-phosphate synthase: U0030_00345.
  alpha,alpha'-Trehalose 6-phosphate <=> alpha,alpha-Trehalose. alpha,alpha'-Trehalose 6-phosphate + H2O <=> alpha,alpha-Trehalose + Orthophosphate (R02778, EC 3.1.3.12). Catalysed by trehalose 6-phosphate phosphatase: otsB (U0030_00335).
  Links UDP-glucose and UDP-6-sulfoquinovose. UDP-glucose + Sulfite <=> UDP-6-sulfoquinovose + H2O (R05775, EC 3.13.1.1). Catalysed by UDP-sulfoquinovose synthase: U0030_16670.
  (S)-3-Methyl-2-oxopentanoic acid + Enzyme N6-(lipoyl)lysine <=> [Dihydrolipoyllysine-residue (2-methylpropanoyl)transferase] S-(2-methylbutanoyl)dihydrolipoyllysine + CO2 (R04225, EC 1.2.4.4). Catalysed by 2-oxoisovalerate dehydrogenase E1 component subunit alpha: U0030_13460; 2-oxoisovalerate dehydrogenase E1 component subunit beta: U0030_13465.
  Prephytoene diphosphate <=> all-trans-Phytoene + Diphosphate (R07270, EC 2.5.1.32). Catalysed by 15-cis-phytoene synthase: U0030_07235.
  Enzyme N6-(dihydrolipoyl)lysine + NAD+ <=> Enzyme N6-(lipoyl)lysine + NADH + H+ (R07618, EC 1.8.1.4). Catalysed by dihydrolipoyl dehydrogenase: lpdA.

Other genes on the map
  ppdK (U0030_11520): (GenBank) pyruvate, phosphate dikinase [K01006; EC 2.7.9.1]
  plsX (U0030_06230): (GenBank) phosphate acyltransferase PlsX [K03621; EC 2.3.1.274]
  aguB (U0030_00395): (GenBank) N-carbamoylputrescine amidase [K12251; EC 3.5.1.53]

Modules complete in this genome
  Valine/isoleucine biosynthesis, pyruvate => valine / 2-oxobutanoate => isoleucine (M00019)
  Cysteine biosynthesis, serine => cysteine (M00021)
  Shikimate pathway, phosphoenolpyruvate + erythrose-4P => chorismate (M00022)
  Tryptophan biosynthesis, chorismate => tryptophan (M00023)
  C10-C20 isoprenoid biosynthesis, bacteria (M00364)
  Histidine biosynthesis, PRPP => histidine (M00026)
  Glyoxylate cycle (M00012)
  Threonine biosynthesis, aspartate => homoserine => threonine (M00018)
  C5 isoprenoid biosynthesis, non-mevalonate pathway (M00096)
  Leucine biosynthesis, 2-oxoisovalerate => 2-oxoisocaproate (M00432)
